One subsystem of AGORA2 Escherichia coli PA7, a genome-scale metabolic model of Escherichia coli PA7, version 2.01: 190 reactions and 31 genes (part 1 of 2).

reaction | equation | compartment | EC | gene rule | PMID
14-methyl-hexa-decanoyl-ACP[acyl-carrier-protein] transferase | 14-methyl-hexa-decanoyl-ACP + CoA ⇌ acyl carrier protein + fa12coa,Anteiso-C17:0 CoA Anteisoheptadecanoyl-CoA | cytosol | 2.3.1.180 | ECPA7_RS16500 or ECPA7_RS31270 or ECPA7_RS15725 | -
2-methylbutanoyl-CoA[acyl-carrier-protein] transferase | 2-methylbutanoyl-CoA(4-) + acyl carrier protein ⇌ 2-methylbutanoyl-ACP,2-methylbutyryl-ACP + CoA | cytosol | 2.3.1.180 | ECPA7_RS15725 or ECPA7_RS31270 or ECPA7_RS16500 | -
12-methyl-tetra-decanoyl-ACP[acyl-carrier-protein] transferase | 12-methyl-tetra-decanoyl-ACP + CoA ⇌ acyl carrier protein + fa4coa,Anteiso-C15:0 CoA Anteisopentadecanoyl-CoA | cytosol | 2.3.1.180 | ECPA7_RS16500 or ECPA7_RS31270 or ECPA7_RS15725 | -
2-methylpropionyl-CoA[acyl-carrier-protein] transferase | acyl carrier protein + isobutyryl-CoA(4-) ⇌ 2-methylpropionyl-ACP,isobutyryl-ACP + CoA | cytosol | 2.3.1.180 | ECPA7_RS31270 or ECPA7_RS15725 or ECPA7_RS16500 | -
14-methyl-pentadecanoyl-ACP[acyl-carrier-protein] transferase | 14-methyl-pentadecanoyl-ACP + CoA ⇌ acyl carrier protein + fa6coa,Iso-C16:0 CoA Isohexadecanoyl-CoA | cytosol | 2.3.1.180 | ECPA7_RS31270 or ECPA7_RS15725 or ECPA7_RS16500 | -
15-methyl-hexa-decanoyl-ACP[acyl-carrier-protein] transferase | 15-methyl-hexa-decanoyl-ACP + CoA ⇌ acyl carrier protein + fa11coa, Iso-C17:0 CoA Isoheptadecanoyl-CoA | cytosol | 2.3.1.180 | ECPA7_RS16500 or ECPA7_RS31270 or ECPA7_RS15725 | -
13-methyl-tetra-decanoyl-ACP[acyl-carrier-protein] transferase | 13-methyl-tetra-decanoyl-ACP + CoA ⇌ acyl carrier protein + fa3coa,Iso-C15:0 CoA Isopentadecanoyl-CoA | cytosol | 2.3.1.180 | ECPA7_RS15725 or ECPA7_RS31270 or ECPA7_RS16500 | -
12-methyl-tridecanoyl-ACP[acyl-carrier-protein] transferase | 12-methyl-tridecanoyl-ACP + CoA ⇌ acyl carrier protein + fa1coa,Iso-C14:0 CoA Isotetradecanoyl-CoA | cytosol | 2.3.1.180 | ECPA7_RS16500 or ECPA7_RS15725 or ECPA7_RS31270 | -
3-methylbutanoyl-CoA[acyl-carrier-protein] transferase | acyl carrier protein + Isovaleryl-CoA ⇌ 3-methylbutanoyl-ACP,isovaleryl-ACP + CoA | cytosol | 2.3.1.180 | ECPA7_RS31270 or ECPA7_RS15725 or ECPA7_RS16500 | -
hexadecanoyl-ACP[acyl-carrier-protein] transferase | CoA + Palmitoyl-ACP (n-C16:0ACP) ⇌ acyl carrier protein + Palmitoyl-CoA (n-C16:0CoA) | cytosol | 2.3.1.180 | ECPA7_RS15725 or ECPA7_RS31270 or ECPA7_RS16500 | -
stearyl-ACP[acyl-carrier-protein] transferase | CoA + Octadecanoyl-ACP (n-C18:0ACP) ⇌ acyl carrier protein + Stearoyl-CoA (n-C18:0CoA) | cytosol | 2.3.1.180 | ECPA7_RS31270 or ECPA7_RS15725 or ECPA7_RS16500 | -
tetradecanoyl-ACP[acyl-carrier-protein] transferase | CoA + Myristoyl-ACP (n-C14:0ACP) ⇌ acyl carrier protein + Tetradecanoyl-CoA (n-C14:0CoA) | cytosol | 2.3.1.180 | ECPA7_RS16500 or ECPA7_RS31270 or ECPA7_RS15725 | -
myristoyl-1-acylglycerol-3-phosphate O-acyltransferase | 1-tetradecanoyl-sn-glycerol 3-phosphate + Tetradecanoyl-CoA (n-C14:0CoA) → CoA + 1,2-ditetradecanoyl-sn-glycerol 3-phosphate | cytosol | 2.3.1.51 | ECPA7_RS04465 | -
CDP-diacylglycerol synthetase (n-C14:0) | CTP + H+ + 1,2-ditetradecanoyl-sn-glycerol 3-phosphate → CDP-1,2-ditetradecanoylglycerol + Diphosphate | cytosol | 2.7.7.41 | ECPA7_RS21890 or ECPA7_RS13475 | -
CDP-Diacylglycerol pyrophostatase (n-C14:0) | CDP-1,2-ditetradecanoylglycerol + H2O → CMP + 2 H+ + 1,2-ditetradecanoyl-sn-glycerol 3-phosphate | cytosol | 3.6.1.26 | ECPA7_RS26060 | -
Phosphatidylglycerol synthase (n-C14:0) | CDP-1,2-ditetradecanoylglycerol + Glycerol 3-phosphate → CMP + H+ + Phosphatidylglycerophosphate (ditetradecanoyl, n-C14:0) | cytosol | 2.7.8.5 | ECPA7_RS13480 or ECPA7_RS10655 | -
phosphatidylglycerol phosphate phosphatase (n-C14:0) | H2O + Phosphatidylglycerophosphate (ditetradecanoyl, n-C14:0) → Phosphatidylglycerol (ditetradecanoyl, n-C14:0) + phosphate | cytosol | 3.1.3.27 | ECPA7_RS20530 or ECPA7_RS14055 | -
myristoyl-cardiolipin synthase | 2 Phosphatidylglycerol (ditetradecanoyl, n-C14:0) ⇌ cardiolipin (tetratetradecanoyl, n-C14:0) + Glycerol | cytosol | 2.7.8.- | ECPA7_RS18575 or ECPA7_RS14565 | -
palmitoyl-cardiolipin synthase | 2 Phosphatidylglycerol (dihexadecanoyl, n-C16:0) ⇌ cardiolipin (tetrahexadecanoyl, n-C16:0) + Glycerol | cytosol | 2.7.8.- | ECPA7_RS14565 or ECPA7_RS18575 | -
stearoyl-cardiolipin synthase | 2 Phosphatidylglycerol (dioctadecanoyl, n-C18:0) ⇌ cardiolipin (tetraoctadecanoyl, n-C18:0) + Glycerol | cytosol | 2.7.8.- | ECPA7_RS14565 or ECPA7_RS18575 | -
anteisopentadecanoyl-cardiolipin synthase | 2 Phosphatidylglycerol (12-methyl-tetradecanoyl, anteiso-C15) ⇌ cardiolipin (12-methyl-tetradecanoyl, anteiso-C15) + Glycerol | cytosol | 2.7.8.- | ECPA7_RS14565 or ECPA7_RS18575 | -
anteisoheptadecanoyl-cardiolipin synthase | 2 Phosphatidylglycerol (14-methyl-hexadecanoyl, anteiso-C17) ⇌ cardiolipin (14-methyl-hexadecanoyl, anteiso-C17) + Glycerol | cytosol | 2.7.8.- | ECPA7_RS14565 or ECPA7_RS18575 | -
isotetradecanoyl-cardiolipin synthase | 2 Phosphatidylglycerol (12-methyltridecanoyl, iso-C14) ⇌ cardiolipin (12-methyl-tridecanoyl, iso-C14) + Glycerol | cytosol | 2.7.8.- | ECPA7_RS14565 or ECPA7_RS18575 | -
isopentadecanoyl-cardiolipin synthase | 2 Phosphatidylglycerol (13-methyltetradecanoyl, iso-C15) ⇌ cardiolipin (13-methyl-tetradecanoyl, iso-C15) + Glycerol | cytosol | 2.7.8.- | ECPA7_RS18575 or ECPA7_RS14565 | -
isohexadecanoyl-cardiolipin synthase | 2 Phosphatidylglycerol (14-methylpentadecanoyl, iso-C16) ⇌ cardiolipin (14-methyl-pentadecanoyl, iso-C16) + Glycerol | cytosol | 2.7.8.- | ECPA7_RS14565 or ECPA7_RS18575 | -
isoheptadecanoyl-cardiolipin synthase | 2 Phosphatidylglycerol (15-methyl-hexadecanoyl, iso-C17) ⇌ cardiolipin (15-methyl-hexadecanoyl, iso-C17) + Glycerol | cytosol | 2.7.8.- | ECPA7_RS14565 or ECPA7_RS18575 | -
Glycerol dehydrogenase | Glycerol + NAD+ → glycerone + H+ + NADH | cytosol | 1.1.1.6 | ECPA7_RS19695 or ECPA7_RS00125 | -
Glycerol Kinase | ATP + Glycerol → ADP + Glycerol 3-phosphate + H+ | cytosol | 2.7.1.30 | ECPA7_RS26020 | -
glycerol-3-phosphate acyltransferase (C12:0) | Dodecanoyl-ACP (n-C12:0ACP) + Glycerol 3-phosphate → 1-acyl-sn-glycerol 3-phosphate(2-) + acyl carrier protein | cytosol | 2.3.1.15 | ECPA7_RS24685 or (ECPA7_RS15735 and ECPA7_RS04275) | -
1-tetradecanoyl-sn-glycerol 3-phosphate O-acyltransferase (n-C12:0) | 1-acyl-sn-glycerol 3-phosphate(2-) + Dodecanoyl-ACP (n-C12:0ACP) → acyl carrier protein + 1,2-didodecanoyl-sn-glycerol 3-phosphate | cytosol | 2.3.1.51 | ECPA7_RS04465 | -
CDP-diacylglycerol synthetase (n-C12:0) | CTP + H+ + 1,2-didodecanoyl-sn-glycerol 3-phosphate → CDP-1,2-didodecanoylglycerol + Diphosphate | cytosol | 2.7.7.41 | ECPA7_RS13475 or ECPA7_RS21890 | -
CDP-Diacylglycerol pyrophostatase (n-C12:0) | CDP-1,2-didodecanoylglycerol + H2O → CMP + 2 H+ + 1,2-didodecanoyl-sn-glycerol 3-phosphate | cytosol | 3.6.1.26 | ECPA7_RS26060 | -
Phosphatidylglycerol synthase (n-C12:0) | CDP-1,2-didodecanoylglycerol + Glycerol 3-phosphate → CMP + H+ + Phosphatidylglycerophosphate (didodecanoyl, n-C12:0) | cytosol | 2.7.8.5 | ECPA7_RS13480 or ECPA7_RS10655 | -
phosphatidylglycerol phosphate phosphatase (n-C14:0) | H2O + Phosphatidylglycerophosphate (didodecanoyl, n-C12:0) → Phosphatidylglycerol (didodecanoyl, n-C12:0) + phosphate | cytosol | 3.1.3.27 | ECPA7_RS20530 or ECPA7_RS14055 | -
Phosphatidylserine syntase (n-C12:0) | CDP-1,2-didodecanoylglycerol + L-serine → CMP + H+ + phosphatidylserine (didodecanoyl, n-C12:0) | cytosol | 2.7.8.8 | ECPA7_RS06485 | -
Phosphatidylserine decarboxylase (n-C12:0) | H+ + phosphatidylserine (didodecanoyl, n-C12:0) → CO2 + phosphatidylethanolamine (didodecanoyl, n-C12:0) | cytosol | 4.1.1.65 | ECPA7_RS23845 | -
Lysophospholipase L1 (2-acylglycerophosphotidate, n-C12:0) | 1-acyl-sn-glycerol 3-phosphate(2-) + H2O → laurate + Glycerol 3-phosphate + H+ | cytosol | 3.1.1.5 | ECPA7_RS00320 | -
glycerol-3-phosphate acyltransferase (C14:0) | Glycerol 3-phosphate + Myristoyl-ACP (n-C14:0ACP) → 1-tetradecanoyl-sn-glycerol 3-phosphate + acyl carrier protein | cytosol | 2.3.1.15 | ECPA7_RS24685 or (ECPA7_RS15735 and ECPA7_RS04275) | -
1-tetradecanoyl-sn-glycerol 3-phosphate O-acyltransferase (n-C14:0) | 1-tetradecanoyl-sn-glycerol 3-phosphate + Myristoyl-ACP (n-C14:0ACP) → acyl carrier protein + 1,2-ditetradecanoyl-sn-glycerol 3-phosphate | cytosol | 2.3.1.51 | ECPA7_RS04465 | -
Lysophospholipase L1 (2-acylglycerophosphotidate, n-C14:0) | 1-tetradecanoyl-sn-glycerol 3-phosphate + H2O → Glycerol 3-phosphate + H+ + tetradecanoate (n-C14:0) | cytosol | 3.1.1.5 | ECPA7_RS00320 | -
glycerol-3-phosphate acyltransferase (C14:1) | Glycerol 3-phosphate + cis-tetradec-7-enoyl-[acyl-carrier protein] (n-C14:1) → 1-tetradec-7-enoyl-sn-glycerol 3-phosphate + acyl carrier protein | cytosol | 2.3.1.15 | ECPA7_RS24685 or (ECPA7_RS04275 and ECPA7_RS15735) | -
1-tetradec-7-enoyl-sn-glycerol 3-phosphate O-acyltransferase (n-C14:1) | 1-tetradec-7-enoyl-sn-glycerol 3-phosphate + cis-tetradec-7-enoyl-[acyl-carrier protein] (n-C14:1) → acyl carrier protein + 1,2-ditetradec-7-enoyl-sn-glycerol 3-phosphate | cytosol | 2.3.1.51 | ECPA7_RS04465 | -
CDP-diacylglycerol synthetase (n-C14:1) | CTP + H+ + 1,2-ditetradec-7-enoyl-sn-glycerol 3-phosphate → CDP-1,2-ditetradec-7-enoylglycerol + Diphosphate | cytosol | 2.7.7.41 | ECPA7_RS13475 or ECPA7_RS21890 | -
CDP-Diacylglycerol pyrophostatase (n-C14:1) | CDP-1,2-ditetradec-7-enoylglycerol + H2O → CMP + 2 H+ + 1,2-ditetradec-7-enoyl-sn-glycerol 3-phosphate | cytosol | 3.6.1.26 | ECPA7_RS26060 | -
Phosphatidylglycerol synthase (n-C14:1) | CDP-1,2-ditetradec-7-enoylglycerol + Glycerol 3-phosphate → CMP + H+ + Phosphatidylglycerophosphate (ditetradec-7-enoyl, n-C14:1) | cytosol | 2.7.8.5 | ECPA7_RS10655 or ECPA7_RS13480 | -
phosphatidylglycerol phosphate phosphatase (n-C14:1) | H2O + Phosphatidylglycerophosphate (ditetradec-7-enoyl, n-C14:1) → Phosphatidylglycerol (ditetradec-7-enoyl, n-C14:1) + phosphate | cytosol | 3.1.3.27 | ECPA7_RS20530 or ECPA7_RS14055 | -
Phosphatidylserine syntase (n-C14:1) | CDP-1,2-ditetradec-7-enoylglycerol + L-serine → CMP + H+ + phosphatidylserine (ditetradec-7-enoyl, n-C14:1) | cytosol | 2.7.8.8 | ECPA7_RS06485 | -
Phosphatidylserine decarboxylase (n-C14:1) | H+ + phosphatidylserine (ditetradec-7-enoyl, n-C14:1) → CO2 + phosphatidylethanolamine (ditetradec-7-enoyl, n-C14:1) | cytosol | 4.1.1.65 | ECPA7_RS23845 | -
Lysophospholipase L1 (2-acylglycerophosphotidate, n-C14:1) | 1-tetradec-7-enoyl-sn-glycerol 3-phosphate + H2O → Glycerol 3-phosphate + H+ + tetradecenoate (n-C14:1) | cytosol | 3.1.1.5 | ECPA7_RS00320 | -
glycerol-3-phosphate acyltransferase (C16:0) | Glycerol 3-phosphate + Palmitoyl-ACP (n-C16:0ACP) → 1-hexadecanoyl-sn-glycerol 3-phosphate + acyl carrier protein | cytosol | 2.3.1.15 | ECPA7_RS24685 or (ECPA7_RS04275 and ECPA7_RS15735) | -
palmitoyl-1-acylglycerol-3-phosphate O-acyltransferase | 1-hexadecanoyl-sn-glycerol 3-phosphate + Palmitoyl-CoA (n-C16:0CoA) → CoA + 1,2-dihexadecanoyl-sn-glycerol 3-phosphate | cytosol | 2.3.1.51 | ECPA7_RS04465 | -
CDP-diacylglycerol synthetase (n-C16:0) | CTP + H+ + 1,2-dihexadecanoyl-sn-glycerol 3-phosphate → CDP-1,2-dihexadecanoylglycerol + Diphosphate | cytosol | 2.7.7.41 | ECPA7_RS21890 or ECPA7_RS13475 | -
CDP-Diacylglycerol pyrophostatase (n-C16:0) | CDP-1,2-dihexadecanoylglycerol + H2O → CMP + 2 H+ + 1,2-dihexadecanoyl-sn-glycerol 3-phosphate | cytosol | 3.6.1.26 | ECPA7_RS26060 | -
Phosphatidylglycerol synthase (n-C16:0) | CDP-1,2-dihexadecanoylglycerol + Glycerol 3-phosphate → CMP + H+ + Phosphatidylglycerophosphate (dihexadecanoyl, n-C16:0) | cytosol | 2.7.8.5 | ECPA7_RS13480 or ECPA7_RS10655 | -
phosphatidylglycerol phosphate phosphatase (n-C16:0) | H2O + Phosphatidylglycerophosphate (dihexadecanoyl, n-C16:0) → Phosphatidylglycerol (dihexadecanoyl, n-C16:0) + phosphate | cytosol | 3.1.3.27 | ECPA7_RS20530 or ECPA7_RS14055 | -
Phosphatidylserine syntase (n-C16:0) | CDP-1,2-dihexadecanoylglycerol + L-serine → CMP + H+ + phosphatidylserine (dihexadecanoyl, n-C16:0) | cytosol | 2.7.8.8 | ECPA7_RS06485 | -
Phosphatidylserine decarboxylase (n-C16:0) | H+ + phosphatidylserine (dihexadecanoyl, n-C16:0) → CO2 + phosphatidylethanolamine (dihexadecanoyl, n-C16:0) | cytosol | 4.1.1.65 | ECPA7_RS23845 | -
1-hexadecanoyl-sn-glycerol 3-phosphate O-acyltransferase (n-C16:0) | 1-hexadecanoyl-sn-glycerol 3-phosphate + Palmitoyl-ACP (n-C16:0ACP) → acyl carrier protein + 1,2-dihexadecanoyl-sn-glycerol 3-phosphate | cytosol | 2.3.1.51 | ECPA7_RS04465 | -
Lysophospholipase L1 (2-acylglycerophosphotidate, n-C16:0) | 1-hexadecanoyl-sn-glycerol 3-phosphate + H2O → Glycerol 3-phosphate + H+ + Hexadecanoate (n-C16:0) | cytosol | 3.1.1.5 | ECPA7_RS00320 | -
glycerol-3-phosphate acyltransferase (C16:1) | Glycerol 3-phosphate + cis-hexadec-9-enoyl-[acyl-carrier protein] (n-C16:1) → 1-hexadec-9-enoyl-sn-glycerol 3-phosphate + acyl carrier protein | cytosol | 2.3.1.15 | ECPA7_RS24685 or (ECPA7_RS15735 and ECPA7_RS04275) | -
1-hexadec-7-enoyl-sn-glycerol 3-phosphate O-acyltransferase (n-C16:1) | 1-hexadec-9-enoyl-sn-glycerol 3-phosphate + cis-hexadec-9-enoyl-[acyl-carrier protein] (n-C16:1) → acyl carrier protein + 1,2-dihexadec-9-enoyl-sn-glycerol 3-phosphate | cytosol | 2.3.1.51 | ECPA7_RS04465 | -
CDP-diacylglycerol synthetase (n-C16:1) | CTP + H+ + 1,2-dihexadec-9-enoyl-sn-glycerol 3-phosphate → CDP-1,2-dihexadec-9-enoylglycerol + Diphosphate | cytosol | 2.7.7.41 | ECPA7_RS21890 or ECPA7_RS13475 | -
CDP-Diacylglycerol pyrophostatase (n-C16:1) | CDP-1,2-dihexadec-9-enoylglycerol + H2O → CMP + 2 H+ + 1,2-dihexadec-9-enoyl-sn-glycerol 3-phosphate | cytosol | 3.6.1.26 | ECPA7_RS26060 | -
Phosphatidylglycerol synthase (n-C16:1) | CDP-1,2-dihexadec-9-enoylglycerol + Glycerol 3-phosphate → CMP + H+ + Phosphatidylglycerophosphate (dihexadec-9-enoyl, n-C16:1) | cytosol | 2.7.8.5 | ECPA7_RS10655 or ECPA7_RS13480 | -
phosphatidylglycerol phosphate phosphatase (n-C16:1) | H2O + Phosphatidylglycerophosphate (dihexadec-9-enoyl, n-C16:1) → Phosphatidylglycerol (dihexadec-9-enoyl, n-C16:1) + phosphate | cytosol | 3.1.3.27 | ECPA7_RS20530 or ECPA7_RS14055 | -
Phosphatidylserine syntase (n-C16:1) | CDP-1,2-dihexadec-9-enoylglycerol + L-serine → CMP + H+ + phosphatidylserine (dihexadec-9-enoyl, n-C16:1) | cytosol | 2.7.8.8 | ECPA7_RS06485 | -
Phosphatidylserine decarboxylase (n-C16:1) | H+ + phosphatidylserine (dihexadec-9-enoyl, n-C16:1) → CO2 + phosphatidylethanolamine (dihexadec-9enoyl, n-C16:1) | cytosol | 4.1.1.65 | ECPA7_RS23845 | -
Lysophospholipase L1 (2-acylglycerophosphotidate, n-C16:1) | 1-hexadec-9-enoyl-sn-glycerol 3-phosphate + H2O → Glycerol 3-phosphate + H+ + Hexadecenoate (n-C16:1) | cytosol | 3.1.1.5 | ECPA7_RS00320 | -
glycerol-3-phosphate acyltransferase (C18:0) | Glycerol 3-phosphate + Octadecanoyl-ACP (n-C18:0ACP) → 1-octadecanoyl-sn-glycerol 3-phosphate + acyl carrier protein | cytosol | 2.3.1.15 | ECPA7_RS24685 or (ECPA7_RS04275 and ECPA7_RS15735) | -
stearoyl-1-acylglycerol-3-phosphate O-acyltransferase | 1-octadecanoyl-sn-glycerol 3-phosphate + Stearoyl-CoA (n-C18:0CoA) → CoA + 1,2-dioctadecanoyl-sn-glycerol 3-phosphate | cytosol | 2.3.1.51 | ECPA7_RS04465 | -
CDP-diacylglycerol synthetase (n-C18:0) | CTP + H+ + 1,2-dioctadecanoyl-sn-glycerol 3-phosphate → CDP-1,2-dioctadecanoylglycerol + Diphosphate | cytosol | 2.7.7.41 | ECPA7_RS13475 or ECPA7_RS21890 | -
CDP-Diacylglycerol pyrophostatase (n-C18:0) | CDP-1,2-dioctadecanoylglycerol + H2O → CMP + 2 H+ + 1,2-dioctadecanoyl-sn-glycerol 3-phosphate | cytosol | 3.6.1.26 | ECPA7_RS26060 | -
Phosphatidylglycerol synthase (n-C18:0) | CDP-1,2-dioctadecanoylglycerol + Glycerol 3-phosphate → CMP + H+ + Phosphatidylglycerophosphate (dioctadecanoyl, n-C18:0) | cytosol | 2.7.8.5 | ECPA7_RS13480 or ECPA7_RS10655 | -
phosphatidylglycerol phosphate phosphatase (n-C18:0) | H2O + Phosphatidylglycerophosphate (dioctadecanoyl, n-C18:0) → Phosphatidylglycerol (dioctadecanoyl, n-C18:0) + phosphate | cytosol | 3.1.3.27 | ECPA7_RS20530 or ECPA7_RS14055 | -
Phosphatidylserine syntase (n-C18:0) | CDP-1,2-dioctadecanoylglycerol + L-serine → CMP + H+ + phosphatidylserine (dioctadecanoyl, n-C18:0) | cytosol | 2.7.8.8 | ECPA7_RS06485 | -
Phosphatidylserine decarboxylase (n-C18:0) | H+ + phosphatidylserine (dioctadecanoyl, n-C18:0) → CO2 + phosphatidylethanolamine (dioctadecanoyl, n-C18:0) | cytosol | 4.1.1.65 | ECPA7_RS23845 | -
1-octadecanoyl-sn-glycerol 3-phosphate O-acyltransferase (n-C18:0) | 1-octadecanoyl-sn-glycerol 3-phosphate + Octadecanoyl-ACP (n-C18:0ACP) → acyl carrier protein + 1,2-dioctadecanoyl-sn-glycerol 3-phosphate | cytosol | 2.3.1.51 | ECPA7_RS04465 | -
Lysophospholipase L1 (2-acylglycerophosphotidate, n-C18:0) | 1-octadecanoyl-sn-glycerol 3-phosphate + H2O → Glycerol 3-phosphate + H+ + octadecanoate (n-C18:0) | cytosol | 3.1.1.5 | ECPA7_RS00320 | -
glycerol-3-phosphate acyltransferase (C18:1) | Glycerol 3-phosphate + cis-octadec-11-enoyl-[acyl-carrier protein] (n-C18:1) → 1-octadec-11-enoyl-sn-glycerol 3-phosphate + acyl carrier protein | cytosol | 2.3.1.15 | ECPA7_RS24685 or (ECPA7_RS04275 and ECPA7_RS15735) | -
1-octadec-7-enoyl-sn-glycerol 3-phosphate O-acyltransferase (n-C18:1) | 1-octadec-11-enoyl-sn-glycerol 3-phosphate + cis-octadec-11-enoyl-[acyl-carrier protein] (n-C18:1) → acyl carrier protein + 1,2-dioctadec-11-enoyl-sn-glycerol 3-phosphate | cytosol | 2.3.1.51 | ECPA7_RS04465 | -
CDP-diacylglycerol synthetase (n-C18:1) | CTP + H+ + 1,2-dioctadec-11-enoyl-sn-glycerol 3-phosphate → CDP-1,2-dioctadec-11-enoylglycerol + Diphosphate | cytosol | 2.7.7.41 | ECPA7_RS21890 or ECPA7_RS13475 | -
CDP-Diacylglycerol pyrophostatase (n-C18:1) | CDP-1,2-dioctadec-11-enoylglycerol + H2O → CMP + 2 H+ + 1,2-dioctadec-11-enoyl-sn-glycerol 3-phosphate | cytosol | 3.6.1.26 | ECPA7_RS26060 | -
Phosphatidylglycerol synthase (n-C18:1) | CDP-1,2-dioctadec-11-enoylglycerol + Glycerol 3-phosphate → CMP + H+ + Phosphatidylglycerophosphate (dioctadec-11-enoyl, n-C18:1) | cytosol | 2.7.8.5 | ECPA7_RS10655 or ECPA7_RS13480 | -
phosphatidylglycerol phosphate phosphatase (n-C18:1) | H2O + Phosphatidylglycerophosphate (dioctadec-11-enoyl, n-C18:1) → Phosphatidylglycerol (dioctadec-11-enoyl, n-C18:1) + phosphate | cytosol | 3.1.3.27 | ECPA7_RS20530 or ECPA7_RS14055 | -
Phosphatidylserine syntase (n-C18:1) | CDP-1,2-dioctadec-11-enoylglycerol + L-serine → CMP + H+ + phosphatidylserine (dioctadec-11-enoyl, n-C18:1) | cytosol | 2.7.8.8 | ECPA7_RS06485 | -
Phosphatidylserine decarboxylase (n-C18:1) | H+ + phosphatidylserine (dioctadec-11-enoyl, n-C18:1) → CO2 + phosphatidylethanolamine (dioctadec-11-enoyl, n-C18:1) | cytosol | 4.1.1.65 | ECPA7_RS23845 | -
Lysophospholipase L1 (2-acylglycerophosphotidate, n-C18:1) | 1-octadec-11-enoyl-sn-glycerol 3-phosphate + H2O → Glycerol 3-phosphate + H+ + octadecenoate (n-C18:1) | cytosol | 3.1.1.5 | ECPA7_RS00320 | -
anteisopentadecanoyl-glycerol-3-phosphate O-acyltransferase | fa4coa,Anteiso-C15:0 CoA Anteisopentadecanoyl-CoA + Glycerol 3-phosphate + H+ → 1-anteisopentadecanoyl-sn-glycerol 3-phosphate (12-methyl-tetradecanoyl, anteiso-C15) + CoA | cytosol | 2.3.1.15 | ECPA7_RS24685 or (ECPA7_RS04275 and ECPA7_RS15735) | -
anteisopentadecanoyl-1-acylglycerol-3-phosphate O-acyltransferase | 1-anteisopentadecanoyl-sn-glycerol 3-phosphate (12-methyl-tetradecanoyl, anteiso-C15) + fa4coa,Anteiso-C15:0 CoA Anteisopentadecanoyl-CoA → CoA + H+ + 1,2-dianteisopentadecanoyl-sn-glycerol 3-phosphate (12-methyl-tetradecanoyl, anteiso-C15) | cytosol | 2.3.1.51 | ECPA7_RS04465 | -
anteisopentadecanoyl-phosphatidate cytidylyltransferase | CTP + H+ + 1,2-dianteisopentadecanoyl-sn-glycerol 3-phosphate (12-methyl-tetradecanoyl, anteiso-C15) → CDP-1,2-dianteisopentadecanoylglycerol (12-methyl-tetradecanoyl, anteiso-C15) + Diphosphate | cytosol | 2.7.7.41 | ECPA7_RS21890 or ECPA7_RS13475 | -
anteisopentadecanoyl-CDPdiacylglycerolsn-glycerol-3-phosphate 3-phosphatidyltransferase | CDP-1,2-dianteisopentadecanoylglycerol (12-methyl-tetradecanoyl, anteiso-C15) + Glycerol 3-phosphate → CMP + H+ + Phosphatidylglycerophosphate (12-methyl-tetradecanoyl, anteiso-C15) | cytosol | 2.7.8.5 | ECPA7_RS10655 or ECPA7_RS13480 | -
anteisopentadecanoyl-Phosphatidylglycerophosphate phosphohydrolase | H2O + Phosphatidylglycerophosphate (12-methyl-tetradecanoyl, anteiso-C15) → Phosphatidylglycerol (12-methyl-tetradecanoyl, anteiso-C15) + phosphate | cytosol | 3.1.3.27 | ECPA7_RS20530 or ECPA7_RS14055 | -
anteisopentadecanoyl-CDPdiacylglycerol-serine O-phosphatidyltransferase | CDP-1,2-dianteisopentadecanoylglycerol (12-methyl-tetradecanoyl, anteiso-C15) + L-serine → CMP + H+ + Phosphatidylserine (12-methyl-tetradecanoyl, anteiso-C15) | cytosol | 2.7.8.8 | ECPA7_RS06485 | -
anteisopentadecanoyl-phosphatidylserine decarboxylase | H+ + Phosphatidylserine (12-methyl-tetradecanoyl, anteiso-C15) → CO2 + Phosphatidylethanolamine (12-methyl-tetradecanoyl, anteiso-C15) | cytosol | 4.1.1.65 | ECPA7_RS23845 | -
anteisoheptadecanoyl-glycerol-3-phosphate O-acyltransferase | fa12coa,Anteiso-C17:0 CoA Anteisoheptadecanoyl-CoA + Glycerol 3-phosphate → 1-anteisoheptadecanoyl-sn-glycerol 3-phosphate (14-methyl-hexadecanoyl, anteiso-C17) + CoA | cytosol | 2.3.1.15 | ECPA7_RS24685 or (ECPA7_RS15735 and ECPA7_RS04275) | -
anteisoheptadecanoyl-1-acylglycerol-3-phosphate O-acyltransferase | 1-anteisoheptadecanoyl-sn-glycerol 3-phosphate (14-methyl-hexadecanoyl, anteiso-C17) + fa12coa,Anteiso-C17:0 CoA Anteisoheptadecanoyl-CoA → CoA + 1,2-dianteisoheptadecanoyl-sn-glycerol 3-phosphate (14-methyl-hexadecanoyl, anteiso-C17) | cytosol | 2.3.1.51 | ECPA7_RS04465 | -
anteisoheptadecanoyl-phosphatidate cytidylyltransferase | CTP + H+ + 1,2-dianteisoheptadecanoyl-sn-glycerol 3-phosphate (14-methyl-hexadecanoyl, anteiso-C17) → CDP-1,2-dianteisoheptadecanoylglycerol (14-methyl-hexadecanoyl, anteiso-C17) + Diphosphate | cytosol | 2.7.7.41 | ECPA7_RS21890 or ECPA7_RS13475 | -

Subsystem: Glycerophospholipid metabolism